Path2Models BMID000000141607: Carbon fixation pathways in prokaryotes
Organism: Helicobacter pylori (strain Shi470)
18 reactions and 31 genes.
The model assigns no subsystems; reactions are grouped by the KEGG pathway of their KEGG reaction, so a group may be only a fragment of its pathway. Arrows are two-way because the pipeline did not curate directions.

reaction | equation | compartment | EC | gene rule | PMID
MNXR3972_i: 2-oxoglutarate:ferredoxin oxidoreductase (decarboxylating) | 2 H(+) + CO(2) + 2 reduced ferredoxin + succinyl-CoA(5-) <=> CoA + 2 oxidized ferredoxin + 2-oxoglutarate | intracellular | 1.2.7.3 | HPSH_03910 or HPSH_03915 or HPSH_03920 or HPSH_03925 | -
MNXR31729_i: Isocitrate:NADP+ oxidoreductase (decarboxylating) | CO(2) + 2-oxoglutarate + NADPH <=> NADP(+) + isocitrate(3-) | intracellular | 1.1.1.42 | HPSH_00135 | -
MNXR30609_i: isocitrate hydro-lyase (cis-aconitate-forming) | H2O + cis-aconitate(3-) <=> isocitrate(3-) | intracellular | 4.2.1.3 | HPSH_02915 | -
MNXR3642_i: 5,10-methylenetetrahydrofolate:NADP+ oxidoreductase | (6R)-5,10-methylenetetrahydrofolate + NADP(+) <=> (6R)-5,10-methenyltetrahydrofolate + NADPH | intracellular | 1.5.1.5 | HPSH_03990 or MetaCyc_GHHZ_793_MONOMER | -
MNXR3641_i: 5,10-Methenyltetrahydrofolate 5-hydrolase (decyclizing) | H2O + (6R)-5,10-methenyltetrahydrofolate <=> H(+) + 10-formyltetrahydrofolate(2-) | intracellular | 3.5.4.9, 6.3.4.3 | HPSH_03990 or MetaCyc_GHHZ_793_MONOMER | -
MNXR2319_i: Formate:tetrahydrofolate ligase (ADP-forming) | ATP + formate + (6S)-5,6,7,8-tetrahydrofolate <=> 10-formyltetrahydrofolate(2-) + ADP + phosphate | intracellular | 3.5.4.9, 6.3.4.3 | MetaCyc_GHHZ_793_MONOMER | -
MNXR56605_i: pyruvate:ferredoxin 2-oxidoreductase (CoA-acetylating) | H(+) + CO(2) + reduced ferredoxin + acetyl-CoA(4-) <=> CoA + oxidized ferredoxin + pyruvate | intracellular | 1.2.7.-, 1.2.7.1 | HPSH_05695 or HPSH_05700 or HPSH_05705 or HPSH_05710 or MetaCyc_GHHZ_1134_MONOMER | -
MNXR4414_i: ATP:pyruvate,water phosphotransferase | H2O + pyruvate + ATP <=> 2 H(+) + AMP + phosphoenolpyruvate + phosphate | intracellular | 2.7.9.2 | HPSH_00605 or MetaCyc_GHHZ_123_MONOMER | -
MNXR443_i: citrate hydro-lyase (cis-aconitate-forming) | H2O + cis-aconitate(3-) <=> citrate | intracellular | 4.2.1.3, 4.2.1.4 | HPSH_02915 or MetaCyc_GHHZ_585_MONOMER | -
MNXR389_i: acetyl-CoA:oxaloacetate C-acetyltransferase [(pro-S)-carboxymethyl-forming, ADP-phosphorylating] | CoA + citrate + ATP <=> acetyl-CoA(4-) + oxaloacetate + ADP + phosphate | intracellular | 2.3.3.8, 4.1.3.6 | HPSH_00130 | -
MNXR341_i: Acetyl-CoA:acetyl-CoA C-acetyltransferase | CoA + acetoacetyl-CoA(4-) <=> 2 acetyl-CoA(4-) | intracellular | 2.3.1.16, 2.3.1.9 | HPSH_03405 | -
MNXR4502_i: acetyl-CoA:phosphate acetyltransferase | CoA + acetyl phosphate(2-) <=> acetyl-CoA(4-) + phosphate | intracellular | 2.3.1.8 | HPSH_04765 or MetaCyc_GHHZ_950_MONOMER | -
MNXR358_i: Acetyl-CoA:carbon-dioxide ligase (ADP-forming) | H(+) + malonyl-CoA(5-) + ADP + phosphate <=> acetyl-CoA(4-) + ATP + bicarbonate | intracellular | 6.4.1.2 | HPSH_04090 or HPSH_05005 or HPSH_05560 or HPSH_05565 | -
MNXR3464_i: (S)-malate:NAD+ oxidoreductase | H(+) + NADH(2-) + oxaloacetate <=> NAD(+) + (S)-malate | intracellular | 1.1.1.299, 1.1.1.37, 1.1.1.38 | - | -
MNXR2338_i: (S)-malate hydro-lyase (fumarate-forming) | H2O + fumarate(2-) <=> (S)-malate | intracellular | 4.2.1.2 | HPSH_06850 or MetaCyc_GHHZ_1368_MONOMER | -
MNXR3644_i: 5-methyltetrahydrofolate:NAD+ oxidoreductase | H(+) + NADH(2-) + (6R)-5,10-methylenetetrahydrofolate <=> 5-methyltetrahydrofolate(2-) + NAD(+) | intracellular | 1.5.1.20 | - | -
MNXR390_i: ATP:acetate phosphotransferase | acetyl phosphate(2-) + ADP <=> acetate + ATP | intracellular | 2.7.2.1, 2.7.2.15 | HPSH_04760 or MetaCyc_GHHZ_949_MONOMER | -
MNXR55430_i: Succinate:(acceptor) oxidoreductase | H(+) + succinate(2-) + FAD <=> H(+) + FADH2 + fumarate(2-) | intracellular | 1.3.5.1, 1.3.99.1 | HPSH_00980 or HPSH_00985 or HPSH_00990 | -